# Cysteine and methionine metabolism - Thalassotalea sp. LPB0316
KEGG pathway thab00270
Organism: Thalassotalea sp. LPB0316 (Prokaryotes > Bacteria > other Gammaproteobacteria > Thalassotalea)
Projected from a reference pathway through KEGG orthologs, so not all of it need apply to this organism.
Class: Metabolism > Amino acid metabolism

Cysteine and methionine are sulfur-containing amino acids. Cysteine is synthesized from serine through different pathways in different organism groups. In bacteria and plants, cysteine is converted from serine (via acetylserine) by transfer of hydrogen sulfide. In animals, methionine-derived homocysteine is used as sulfur source and its condensation product with serine (cystathionine) is converted to cysteine. Cysteine is metabolized to pyruvate in multiple routes. Methionine is an essential amino acid, which animals cannot synthesize. In bacteria and plants, methionine is synthesized from aspartate. S-Adenosylmethionine (SAM), synthesized from methionine and ATP, is a methyl group donor in many important transfer reactions including DNA methylation for regulation of gene expression. SAM may also be used to regenerate methionine in the methionine salvage pathway.

Methionine biosynthesis, aspartate => homoserine => methionine (module M00017, complete in this genome)
(1) L-Aspartate => 4-Phospho-L-aspartate. ATP + L-Aspartate <=> ADP + 4-Phospho-L-aspartate (R00480, EC 2.7.2.4). Catalysed by aspartate kinase: lysC (LP316_09405); bifunctional aspartokinase / homoserine dehydrogenase 1: thrA (LP316_15750).
(2) 4-Phospho-L-aspartate => L-Aspartate 4-semialdehyde. L-Aspartate 4-semialdehyde + Orthophosphate + NADP+ <=> 4-Phospho-L-aspartate + NADPH + H+ (R02291, EC 1.2.1.11). Catalysed by aspartate-semialdehyde dehydrogenase: LP316_13405.
(3) L-Aspartate 4-semialdehyde <=> L-Homoserine. L-Homoserine + NAD+ <=> L-Aspartate 4-semialdehyde + NADH + H+ (R01773, EC 1.1.1.3). Catalysed by bifunctional aspartokinase / homoserine dehydrogenase 1: thrA. Alternatively: L-Homoserine + NADP+ <=> L-Aspartate 4-semialdehyde + NADPH + H+ (R01775, EC 1.1.1.3). Catalysed by bifunctional aspartokinase / homoserine dehydrogenase 1: thrA.
(4) L-Homoserine <=> O-Succinyl-L-homoserine. Succinyl-CoA + L-Homoserine <=> CoA + O-Succinyl-L-homoserine (R01777, EC 2.3.1.46). Catalysed by homoserine O-succinyltransferase/O-acetyltransferase: metA (LP316_14760).
(5) O-Succinyl-L-homoserine => L-Cystathionine. O-Succinyl-L-homoserine + L-Cysteine <=> L-Cystathionine + Succinate (R03260, EC 2.5.1.48). Catalysed by cystathionine gamma-synthase: metB (LP316_04380).
(6) From the product of step 3: L-Homoserine => O-Phospho-L-homoserine. ATP + L-Homoserine <=> ADP + O-Phospho-L-homoserine (R01771, EC 2.7.1.39). Catalysed by homoserine kinase: thrB (LP316_15745).
(7) O-Phospho-L-homoserine => L-Cystathionine. Reaction R13363. No gene is listed for this step.
(8) L-Cystathionine => L-Homocysteine. L-Cystathionine + H2O <=> L-Homocysteine + Ammonia + Pyruvate (R01286, EC 4.4.1.13). Catalysed by cysteine-S-conjugate beta-lyase: LP316_11265.
(9) L-Homocysteine => L-Methionine. 5-Methyltetrahydrofolate + L-Homocysteine <=> Tetrahydrofolate + L-Methionine (R00946, EC 2.1.1.13). Catalysed by 5-methyltetrahydrofolate--homocysteine methyltransferase: metH (LP316_14755).

Cysteine biosynthesis, serine => cysteine (module M00021, complete in this genome)
(1) L-Serine <=> O-Acetyl-L-serine. L-Serine + Acetyl-CoA <=> O-Acetyl-L-serine + CoA (R00586, EC 2.3.1.30). Catalysed by serine O-acetyltransferase: LP316_04170, LP316_04525, cysE (LP316_14030).
(2) O-Acetyl-L-serine + Hydrogen sulfide => L-Cysteine. O-Acetyl-L-serine + Hydrogen sulfide <=> L-Cysteine + Acetate (R00897, EC 2.5.1.47). Catalysed by cysteine synthase: cysK (LP316_10340).

Further reactions
- L-Methionine => S-Adenosyl-L-methionine. Orthophosphate + Diphosphate + S-Adenosyl-L-methionine <=> ATP + L-Methionine + H2O (R00177, EC 2.5.1.6). Catalysed by S-adenosylmethionine synthetase: LP316_15545.
- S-Adenosyl-L-methionine => S-Adenosylmethioninamine. S-Adenosyl-L-methionine + H+ <=> S-Adenosylmethioninamine + CO2 (R00178, EC 4.1.1.50). Catalysed by S-adenosylmethionine decarboxylase: speD (LP316_01945).
- S-Adenosylmethioninamine => 5'-Methylthioadenosine. S-Adenosylmethioninamine + Putrescine <=> 5'-Methylthioadenosine + Spermidine (R01920, EC 2.5.1.16). Catalysed by spermidine synthase: LP316_01850, speE (LP316_02945), LP316_06445.
- 5'-Methylthioadenosine => 5-Methylthio-D-ribose. 5'-Methylthioadenosine + H2O <=> Adenine + 5-Methylthio-D-ribose (R01401, EC 3.2.2.9). Catalysed by adenosylhomocysteine nucleosidase: mtnN (LP316_01750).
- 5'-Methylthioadenosine => S-Methyl-5-thio-D-ribose 1-phosphate. 5'-Methylthioadenosine + Orthophosphate <=> Adenine + S-Methyl-5-thio-D-ribose 1-phosphate (R01402, EC 2.4.2.28). Catalysed by purine-nucleoside/S-methyl-5'-thioadenosine phosphorylase / adenosine deaminase: pgeF (LP316_00100).
- S-Adenosyl-L-homocysteine => S-Ribosyl-L-homocysteine. S-Adenosyl-L-homocysteine + H2O <=> S-Ribosyl-L-homocysteine + Adenine (R00194, EC 3.2.2.9). Catalysed by adenosylhomocysteine nucleosidase: mtnN.
- L-Methionine => Methanethiol. L-Methionine + H2O <=> Methanethiol + Ammonia + 2-Oxobutanoate (R00654, EC 4.4.1.11). Catalysed by methionine-gamma-lyase: megL (LP316_13650).
- L-Homoserine => O-Acetyl-L-homoserine. Acetyl-CoA + L-Homoserine <=> CoA + O-Acetyl-L-homoserine (R01776, EC 2.3.1.31). Catalysed by homoserine O-succinyltransferase/O-acetyltransferase: metA.
- O-Acetyl-L-homoserine => L-Homocysteine. O-Acetyl-L-homoserine + Thiosulfate + Thioredoxin + H+ <=> L-Homocysteine + Sulfite + Thioredoxin disulfide + Acetate (R02026). Catalysed by cystathionine gamma-synthase: metB.
- O-Acetyl-L-homoserine => L-Cystathionine. O-Acetyl-L-homoserine + L-Cysteine <=> L-Cystathionine + Acetate (R03217, EC 2.5.1.48). Catalysed by cystathionine gamma-synthase: metB.
- O-Succinyl-L-homoserine => 2-Oxobutanoate. O-Succinyl-L-homoserine + H2O <=> 2-Oxobutanoate + Succinate + Ammonia (R00999, EC 2.5.1.48). Catalysed by cystathionine gamma-synthase: metB.
- 2-Oxobutanoate <=> (S)-2-Aminobutanoate. (S)-2-Aminobutanoate + 2-Oxoglutarate <=> 2-Oxobutanoate + L-Glutamate (R10991, EC 2.6.1.42). Catalysed by branched-chain amino acid aminotransferase: LP316_02905.
- (S)-2-Aminobutanoate => gamma-L-Glutamyl-L-2-aminobutyrate. ATP + L-Glutamate + (S)-2-Aminobutanoate <=> ADP + Orthophosphate + gamma-L-Glutamyl-L-2-aminobutyrate (R10993, EC 6.3.2.2). Catalysed by glutamate---cysteine ligase: LP316_06210.
- gamma-L-Glutamyl-L-2-aminobutyrate => Ophthalmate. ATP + gamma-L-Glutamyl-L-2-aminobutyrate + Glycine <=> ADP + Orthophosphate + Ophthalmate (R10994, EC 6.3.2.3). Catalysed by glutathione synthase: gshB (LP316_15570).
- O-Succinyl-L-homoserine => L-Homocysteine. O-Succinyl-L-homoserine + Hydrogen sulfide <=> L-Homocysteine + Succinate (R01288, EC 2.5.1.48). Catalysed by cystathionine gamma-synthase: metB.
- L-Cysteine <=> Pyruvate. L-Cysteine + H2O <=> Hydrogen sulfide + Pyruvate + Ammonia (R00782, EC 4.4.1.13). Catalysed by cysteine-S-conjugate beta-lyase: LP316_11265.
- 3-Sulfino-L-alanine => 3-Sulfinylpyruvate. 3-Sulfino-L-alanine + 2-Oxoglutarate <=> 3-Sulfinylpyruvate + L-Glutamate (R02619, EC 2.6.1.1). Catalysed by aspartate aminotransferase: LP316_02810.
- L-Cysteine <=> Mercaptopyruvate. L-Cysteine + 2-Oxoglutarate <=> Mercaptopyruvate + Glutamate (R00896, EC 2.6.1.1). Catalysed by aspartate aminotransferase: LP316_02810.
- L-Cysteate <=> 3-Sulfopyruvate. L-Cysteate + 2-Oxoglutarate <=> 3-Sulfopyruvate + L-Glutamate (R02433, EC 2.6.1.1). Catalysed by aspartate aminotransferase: LP316_02810.
- D-Cysteine => Pyruvate. D-Cysteine + H2O <=> Hydrogen sulfide + Ammonia + Pyruvate (R01874, EC 4.4.1.15). Catalysed by D-cysteine desulfhydrase: LP316_05415.
- L-Cystine => Thiocysteine. L-Cystine + H2O <=> Pyruvate + Ammonia + Thiocysteine (R02408, EC 4.4.1.13). Catalysed by cysteine-S-conjugate beta-lyase: LP316_11265.
- L-Serine => Dehydroalanine. L-Serine <=> Dehydroalanine + H2O (R00590, EC 4.3.1.17). Catalysed by L-serine dehydratase: LP316_12735.
- O-Phospho-L-serine <=> 3-Phosphonooxypyruvate. O-Phospho-L-serine + 2-Oxoglutarate <=> 3-Phosphonooxypyruvate + L-Glutamate (R04173, EC 2.6.1.52). Catalysed by phosphoserine aminotransferase: serC (LP316_10690).
- 3-Phosphonooxypyruvate <=> 3-Phospho-D-glycerate. 3-Phospho-D-glycerate + NAD+ <=> 3-Phosphonooxypyruvate + NADH + H+ (R01513, EC 1.1.1.95). Catalysed by D-3-phosphoglycerate dehydrogenase / 2-oxoglutarate reductase: serA (LP316_08440).
- O-Phospho-L-serine => L-Cysteine. O-Phospho-L-serine + Hydrogen sulfide <=> L-Cysteine + Orthophosphate (R07274, EC 2.5.1.47). Catalysed by cysteine synthase: cysK.
- L-Methionine S-oxide => L-Methionine. L-Methionine + Thioredoxin disulfide + H2O <=> L-Methionine S-oxide + Thioredoxin (R02025, EC 1.8.4.14). Catalysed by L-methionine (R)-S-oxide reductase: LP316_11880.
- (2R)-3-Sulfolactate <=> 3-Sulfopyruvate. (2R)-3-Sulfolactate + NAD+ <=> 3-Sulfopyruvate + NADH + H+ (R07136, EC 1.1.1.37). Catalysed by malate dehydrogenase: mdh (LP316_04840).

Compounds on the reference map, across all species
S-Adenosyl-L-methionine; S-Adenosyl-L-homocysteine; Pyruvate; L-Alanine; L-Aspartate; Glutathione; Sulfate; L-Serine; L-Methionine; Sulfite; L-Cysteine; 2-Oxobutanoate; L-Homocysteine; 5'-Methylthioadenosine; 3-Phospho-D-glycerate; L-Homoserine; Hydrogen sulfide; Methanethiol; L-Aspartate 4-semialdehyde; L-Cystine; L-Cysteate; 3-Sulfino-L-alanine; D-Cysteine; Mercaptopyruvate; O-Acetyl-L-serine; O-Phospho-L-serine; O-Acetyl-L-homoserine; O-Succinyl-L-homoserine; S-Adenosylmethioninamine; 4-Methylthio-2-oxobutanoic acid; 1-Aminocyclopropane-1-carboxylate; L-Homocystine; Thiocysteine; Dehydroalanine; L-Cystathionine; (S)-2-Aminobutanoate; L-Methionine S-oxide; 4-Phospho-L-aspartate; 5-Methylthio-D-ribose; N-Formylmethionine; 3-Phosphonooxypyruvate; S-Inosyl-L-homocysteine; S-Ribosyl-L-homocysteine; S-Methyl-5-thio-D-ribose 1-phosphate; S-Methyl-5-thio-D-ribulose 1-phosphate; Nicotianamine; Aminoacyl-L-methionine; S-Glutathionyl-L-cysteine; 3-Sulfinylpyruvate; 3-Sulfopyruvate; 3-Mercaptolactate; S-Sulfo-L-cysteine; Ethylene; 3-(Methylthio)propanoate; Sulfur dioxide; 1-Deoxy-D-xylulose 5-phosphate; HSO3-; (S)-3-Sulfolactate; (2R)-3-Sulfolactate; 1,2-Dihydroxy-5-(methylthio)pent-1-en-3-one; 2,3-Diketo-5-methylthiopentyl-1-phosphate; 2-Hydroxy-3-keto-5-methylthiopentenyl-1-phosphate; N-Acyl-L-homoserine lactone; 5'-S-Methyl-5'-thioinosine; gamma-L-Glutamyl-L-2-aminobutyrate; Ophthalmate; S-Methyl-1-thio-D-xylulose 5-phosphate

Modules complete in this genome
- Cysteine biosynthesis, serine => cysteine (M00021)
- Methionine biosynthesis, aspartate => homoserine => methionine (M00017)

Related pathways
- Glycolysis / Gluconeogenesis; Alanine, aspartate and glutamate metabolism; Glycine, serine and threonine metabolism; Valine, leucine and isoleucine biosynthesis; Taurine and hypotaurine metabolism; Glutathione metabolism; Pyruvate metabolism; Propanoate metabolism; Pantothenate and CoA biosynthesis; Terpenoid backbone biosynthesis; Sulfur metabolism
